AGORA2 Clostridium difficile R20291: Phenylalanine metabolism
Organism: Clostridium difficile R20291
16 reactions and 16 genes.

- D-Erythrose 4-phosphate + H2O + Phosphoenolpyruvate -> 2-Dehydro-3-deoxy-D-arabino-heptonate 7-phosphate + phosphate in the cytosol. 3-deoxy-D-arabino-heptulosonate 7-phosphate synthetase (EC 4.1.2.15), encoded by 645463.20.peg.1865 or 645463.20.peg.1388. MetaNetX MNXR1486.
- 2-Dehydro-3-deoxy-D-arabino-heptonate 7-phosphate -> 3-Dehydroquinate + phosphate in the cytosol. 3-dehydroquinate synthase (EC 4.2.3.4), encoded by 645463.20.peg.1866. MetaNetX MNXR1594.
- 3-Dehydroquinate -> 3-Dehydroshikimate + H2O in the cytosol. 3-dehydroquinate dehydratase, irreversible (EC 4.2.1.10), encoded by 645463.20.peg.2299. MetaNetX MNXR55233.
- 3-Dehydroshikimate + H+ + NADPH <-> NADP+ + Shikimate in the cytosol. shikimate dehydrogenase (EC 1.1.1.25), encoded by 645463.20.peg.2791 or 645463.20.peg.1870. MetaNetX MNXR55917.
- ATP + Shikimate -> ADP + H+ + Shikimate 5-phosphate in the cytosol. shikimate kinase (EC 2.7.1.71), encoded by 645463.3.1847_1.peg. MetaNetX MNXR4842.
- Phosphoenolpyruvate + Shikimate 5-phosphate <-> 5-O-(1-Carboxyvinyl)-3-phosphoshikimate + phosphate in the cytosol. 3-phosphoshikimate 1-carboxyvinyltransferase (EC 2.5.1.19), encoded by 645463.3.1843_6.peg. MetaNetX MNXR4464.
- 5-O-(1-Carboxyvinyl)-3-phosphoshikimate -> chorismate + phosphate in the cytosol. chorismate synthase (EC 4.2.3.5), encoded by 645463.3.1844.peg. MetaNetX MNXR1160.
- chorismate -> Prephenate in the cytosol. chorismate mutase (EC 5.4.99.5), encoded by 645463.3.1845_10_13.peg or 645463.3.861_10.peg. MetaNetX MNXR1159.
- L-Arogenate + Oxaloacetate <-> L-aspartate + Prephenate in the cytosol. L-arogenate:2-oxoglutarate aminotransferase (EC 2.6.1.57), encoded by 645463.3.119_21.peg or 645463.3.1478_20.peg or 645463.3.2419_21_16.peg or 645463.3.2419_21_16.peg or 645463.3.2553_17.peg or 645463.3.2880_21_16.peg or 645463.3.2880_21_16.peg. MetaNetX MNXR8691.
- H+ + Prephenate -> CO2 + H2O + keto-phenylpyruvate in the cytosol. prephenate dehydratase (EC 4.2.1.51), encoded by 645463.3.1845_10_13.peg. MetaNetX MNXR4404.
- CoA + Oxidized ferredoxin + H+ + keto-phenylpyruvate <-> CO2 + Reduced ferredoxin + phenylacetyl-CoA(4-) in the cytosol. indolepyruvate ferredoxin oxidoreductase (phenylpyvurate) (EC 1.2.7.8), no gene assigned.
- trans-Cinnamate + Reduced ferredoxin <-> Oxidized ferredoxin + Phenylpropanoate in the cytosol. Cinnamate reductase, no gene assigned.
- ATP + CoA + phenylacetate <-> AMP + phenylacetyl-CoA(4-) + Diphosphate in the cytosol. phenylacetate-CoA ligase (EC 6.2.1.30), no gene assigned.
- 2-Oxoglutarate + L-phenylalanine <-> L-glutamate + keto-phenylpyruvate in the cytosol. Phenylalanine Transaminase (EC 2.6.1.1, 2.6.1.42, 2.6.1.5, 2.6.1.57, 2.6.1.58, 2.6.1.9), encoded by 645463.3.119_21.peg or 645463.3.1478_20.peg or 645463.3.2419_21_16.peg or 645463.3.2419_21_16.peg or 645463.3.2553_17.peg or 645463.3.2880_21_16.peg or 645463.3.2880_21_16.peg. Rhea 25155; KEGG R00694; MetaNetX MNXR102631.
- NAD+ + Phenyllactate <-> H+ + NADH + keto-phenylpyruvate in the cytosol. Phenyllactate oxidoreductase (EC 1.1.1.222, 1.1.1.237), no gene assigned.
- Phenyllactate -> trans-Cinnamate + H2O in the cytosol. Phenyllactate dehydratase, no gene assigned.

Genes: 645463.3.1845_10_13.peg, 645463.3.861_10.peg, 645463.3.1844.peg, 645463.20.peg.1865, 645463.20.peg.1388, 645463.20.peg.1866, 645463.20.peg.2299, 645463.3.119_21.peg, 645463.3.1478_20.peg, 645463.3.2419_21_16.peg, 645463.3.2553_17.peg, 645463.3.2880_21_16.peg, 645463.3.1843_6.peg, 645463.20.peg.2791, 645463.20.peg.1870, 645463.3.1847_1.peg